De Novo Triacylglycerol Biosynthesis TG(i-24:0/21:0/i-12:0) (SMP0042758, PW043662)

Organism: Homo sapiens
Category: Metabolic

Description:
A triglyceride (TG, triacylglycerol, TAG, or triacylglyceride) is an ester derived from glycerol and three fatty acids. Triglycerides are the main constituents of body fat in humans and other animals, as well as vegetable fat. They are also present in the blood to enable the bidirectional transference of adipose fat and blood glucose from the liver, and are a major component of human skin oils. (Wikipedia) De novo biosynthesis of triglycerides is also known as the phosphatidic acid pathway, and it is mainly associated with the liver and adipose tissue. All membrane-localized enzymes are coloured dark green in the image. First, dihydroxyacetone phosphate (or glycerone phosphate) from glycolysis is used by the cytosolic enzyme glycerol-3-phosphate dehydrogenase [NAD(+)] to synthesize sn-glycerol 3-phosphate. Second, the mitochondrial outer membrane enzyme glycerol-3-phosphate acyltransferase esterifies an acyl-group to the sn-1 position of sn-glycerol 3-phosphate to form 1-acyl-sn-glycerol 3-phosphate (lysophosphatidic acid or LPA). The next three steps are localized to the endoplasmic reticulum membrane. The enzyme 1-acyl-sn-glycerol-3-phosphate acyltransferase converts LPA into phosphatidic acid (1,2-diacyl-sn-glycerol 3-phosphate) by esterifying an acyl-group to the sn-2 position of the glycerol backbone. Next, magnesium-dependent phosphatidate phosphatase catalyzes the conversion of phosphatidic acid into diacylglycerol. Last, the enzyme diacylglycerol O-acyltransferase synthesizes triacylglycerol from diacylglycerol and a fatty acyl-CoA.

Proteins:
Glycerol-3-phosphate acyltransferase 1, mitochondrial (GPAM, Q9HCL2); Glycerol-3-phosphate dehydrogenase [NAD(+)], cytoplasmic (GPD1, P21695); 1-acyl-sn-glycerol-3-phosphate acyltransferase alpha (AGPAT1, Q99943); Diacylglycerol O-acyltransferase 1 (DGAT1, O75907); Phosphatidate phosphatase LPIN1 (LPIN1, Q14693)

Metabolites:
Coenzyme A; DG(i-24:0/21:0/0:0); Dihydroxyacetone phosphate; Glycerol 3-phosphate; Heneicosanoyl-CoA; Hydrogen Ion; Isododecanoyl-CoA; Isotetracosanoyl-CoA; LPA(i-24:0/0:0); NAD; NADH; PA(i-24:0/21:0); Phosphate; TG(i-24:0/21:0/i-12:0); Water

Reactions and transport:
1. NADH + Dihydroxyacetone phosphate + Hydrogen Ion => NAD + Glycerol 3-phosphate; catalyst: Glycerol-3-phosphate dehydrogenase [NAD(+)], cytoplasmic (GPD1)
2. Isotetracosanoyl-CoA + Glycerol 3-phosphate => Coenzyme A + LPA(i-24:0/0:0); catalyst: Glycerol-3-phosphate acyltransferase 1, mitochondrial (GPAM)
3. Heneicosanoyl-CoA + LPA(i-24:0/0:0) => Coenzyme A + PA(i-24:0/21:0); catalyst: 1-acyl-sn-glycerol-3-phosphate acyltransferase alpha (AGPAT1)
4. Water + PA(i-24:0/21:0) => DG(i-24:0/21:0/0:0) + Phosphate; catalyst: Phosphatidate phosphatase LPIN1 (LPIN1)
5. DG(i-24:0/21:0/0:0) + Isododecanoyl-CoA => Coenzyme A + TG(i-24:0/21:0/i-12:0); catalyst: Diacylglycerol O-acyltransferase 1 (DGAT1)

Linked pathways:
Glycolysis via Dihydroxyacetone phosphate

References:
PMID 18238778, PMID 21873652, PMID 16214399, PMID 8944226, PMID 24549054, PMID 7772607, PMID 14702039, PMID 17974005